model_Lplantarum (BioSystemsUM/merlinv4_paper): Biotin metabolism
Organism: Lactiplantibacillus plantarum WCFS1
5 reactions and 4 genes.

1. 3-Hydroxypimeloyl-[acp] methyl ester <=> Enoylpimeloyl-[acp] methyl ester + H2O, EC 4.2.1.59
   3-Hydroxypimeloyl-[acp] methyl ester <=> H2O + Enoylpimeloyl-[acp] methyl ester  (inside)
   Genes: lp_1670

2. Glutaryl-[acp] methyl ester + Malonyl-[acyl-carrier protein] <=> 3-Ketopimeloyl-[acp] methyl ester + CO2 + Acyl-carrier protein, EC 2.3.1.179, 2.3.1.41
   Malonyl-[acyl-carrier protein] + Glutaryl-[acp] methyl ester <=> 3-Ketopimeloyl-[acp] methyl ester + Acyl-carrier protein + CO2  (inside)
   Genes: lp_1675

3. Malonyl-[acp] methyl ester + Malonyl-[acyl-carrier protein] <=> 3-Ketoglutaryl-[acp] methyl ester + CO2 + Acyl-carrier protein, EC 2.3.1.179, 2.3.1.41
   Malonyl-[acp] methyl ester + Malonyl-[acyl-carrier protein] <=> Acyl-carrier protein + 3-Ketoglutaryl-[acp] methyl ester + CO2  (inside)
   Genes: lp_1675

4. ATP + Biotin <=> Diphosphate + Biotinyl-5'-AMP, EC 6.3.4.10, 6.3.4.11, 6.3.4.15, 6.2.1.11, 6.3.4.9
   Biotin + ATP <=> Diphosphate + Biotinyl-5'-AMP  (inside)
   Genes: lp_0337 or lp_0854

5. 3-Hydroxyglutaryl-[acp] methyl ester <=> Enoylglutaryl-[acp] methyl ester + H2O, EC 4.2.1.59
   3-Hydroxyglutaryl-[acp] methyl ester <=> H2O + Enoylglutaryl-[acp] methyl ester  (inside)
   Genes: lp_1670

Genes: lp_1670, lp_1675, lp_0337, lp_0854